One subsystem of ST_CH8 (SizheQiu/MetaStLbCom), a genome-scale metabolic model of an organism or community that the file does not name: 58 reactions and 23 genes.
The model file names no subsystems; reactions are grouped by the subsystem or pathway that their identifiers have in BiGG, VMH, KEGG or MetaCyc, so a group may be only a fragment of its pathway.

1. ribonucleoside-triphosphate reductase (ATP), EC 1.17.4.2
   ATP + Reduced thioredoxin => dATP + H2O + Oxidized thioredoxin  (cytoplasm)
   Genes: CH8_0194 or CH8_2100

2. nucleoside-diphosphate kinase (ATP:dADP), EC 2.7.4.6
   ATP + dADP <=> ADP + dATP  (cytoplasm)
   Genes: CH8_0981

3. ribonucleoside-triphosphate reductase (GTP), EC 1.17.4.2
   GTP + Reduced thioredoxin => dGTP + H2O + Oxidized thioredoxin  (cytoplasm)
   Genes: CH8_0194 or CH8_2100

4. nucleoside-diphosphate kinase (ATP:dGDP), EC 2.7.4.6
   ATP + dGDP <=> ADP + dGTP  (cytoplasm)
   Genes: CH8_0981

5. ribonucleoside-diphosphate reductase (ADP), EC 1.17.4.1
   ADP + Reduced thioredoxin => dADP + H2O + Oxidized thioredoxin  (cytoplasm)
   Genes: CH8_1350 and CH8_1351

6. ribonucleoside-diphosphate reductase (GDP), EC 1.17.4.1
   GDP + Reduced thioredoxin => dGDP + H2O + Oxidized thioredoxin  (cytoplasm)
   Genes: CH8_1350 and CH8_1351

7. ribonucleoside-diphosphate reductase (UDP), EC 1.17.4.1
   Reduced thioredoxin + UDP => dUDP + H2O + Oxidized thioredoxin  (cytoplasm)
   Genes: CH8_1350 and CH8_1351

8. nucleoside-diphosphate kinase (ATP:dUDP), EC 2.7.4.6
   ATP + dUDP <=> ADP + dUTP  (cytoplasm)
   Genes: CH8_0981

9. dUTP diphosphatase, EC 3.6.1.-, 3.6.1.23, 3.6.1.9
   dUTP + H2O => dUMP + H + Diphosphate  (cytoplasm)
   Genes: CH8_1930

10. thymidylate synthase, EC 2.1.1.45
   dUMP + 5 10 Methylenetetrahydrofolate => 7 8 Dihydrofolate + dTMP  (cytoplasm)
   Genes: CH8_0641

11. dTMP kinase, EC 2.7.4.12, 2.7.4.13, 2.7.4.9
   ATP + dTMP <=> ADP + dTDP  (cytoplasm)
   Genes: CH8_0548

12. nucleoside-diphosphate kinase (ATP:dTDP), EC 2.7.4.6
   ATP + dTDP <=> ADP + dTTP  (cytoplasm)
   Genes: CH8_0981

13. 5'-nucleotidase (dTMP), EC 3.1.3.35, 3.1.3.5, 3.1.3.89
   dTMP + H2O => Phosphate + Thymidine  (cytoplasm)
   Genes: CH8_1792

14. thymidine kinase (ATP:thymidine), EC 2.7.1.145, 2.7.1.21
   ATP + Thymidine => ADP + dTMP + H  (cytoplasm)
   Genes: CH8_0843

15. 5'-nucleotidase (dUMP), EC 3.1.3.5, 3.1.3.89
   dUMP + H2O => Deoxyuridine + Phosphate  (cytoplasm)
   Genes: CH8_1792

16. deoxyuridine phosphorylase, EC 2.4.2.1, 2.4.2.2, 2.4.2.3
   Deoxyuridine + Phosphate <=> 2 Deoxy D ribose 1 phosphate + Uracil  (cytoplasm)
   Genes: CH8_1014 or CH8_1169

17. purine-nucleoside phosphorylase (Deoxyadenosine), EC 2.4.2.1
   Deoxyadenosine + Phosphate <=> 2 Deoxy D ribose 1 phosphate + Adenine  (cytoplasm)
   Genes: CH8_1014 or CH8_1169

18. purine-nucleoside phosphorylase (Deoxyguanosine), EC 2.4.2.1, 2.4.2.4
   Deoxyguanosine + Phosphate <=> 2 Deoxy D ribose 1 phosphate + Guanine  (cytoplasm)
   Genes: CH8_1014 or CH8_1169

19. purine-nucleoside phosphorylase (Deoxyinosine), EC 2.4.2.1, 2.4.2.4
   Deoxyinosine + Phosphate <=> 2 Deoxy D ribose 1 phosphate + Hypoxanthine  (cytoplasm)
   Genes: CH8_1014 or CH8_1169

20. purine-nucleoside phosphorylase (Inosine), EC 2.4.2.1, 2.4.2.15
   Inosine + Phosphate <=> Hypoxanthine + alpha D Ribose 1 phosphate  (cytoplasm)
   Genes: CH8_1014 or CH8_1169

21. hypoxanthine phosphoribosyltransferase (Hypoxanthine), EC 2.4.2.8
   Hypoxanthine + 5 Phospho alpha D ribose 1 diphosphate => IMP + Diphosphate  (cytoplasm)
   Genes: CH8_0012

22. 5'-nucleotidase (IMP), EC 3.1.3.5, 3.1.3.99
   H2O + IMP => Inosine + Phosphate  (cytoplasm)
   Genes: CH8_1792

23. purine-nucleoside phosphorylase (Adenosine), EC 2.4.2.1
   Adenosine + Phosphate <=> Adenine + alpha D Ribose 1 phosphate  (cytoplasm)
   Genes: CH8_1014 or CH8_1169

24. adenine phosphoribosyltransferase, EC 2.4.2.7, 2.4.2.8
   Adenine + 5 Phospho alpha D ribose 1 diphosphate => AMP + Diphosphate  (cytoplasm)
   Genes: CH8_1284

25. purine-nucleoside phosphorylase (Guanosine), EC 2.4.2.1, 2.4.2.15
   Guanosine + Phosphate <=> Guanine + alpha D Ribose 1 phosphate  (cytoplasm)
   Genes: CH8_1014 or CH8_1169

26. guanine phosphoribosyltransferase, EC 2.4.2.22, 2.4.2.7, 2.4.2.8
   Guanine + 5 Phospho alpha D ribose 1 diphosphate => GMP + Diphosphate  (cytoplasm)
   Genes: CH8_0012

27. 5'-nucleotidase (GMP), EC 3.1.3.5
   GMP + H2O => Guanosine + Phosphate  (cytoplasm)
   Genes: CH8_1792

28. guanylate kinase (GMP:ATP), EC 2.7.4.8
   ATP + GMP <=> ADP + GDP  (cytoplasm)
   Genes: CH8_1522

29. purine-nucleoside phosphorylase (Xanthosine), EC 2.4.2.-, 2.4.2.1
   Phosphate + Xanthosine <=> alpha D Ribose 1 phosphate + Xanthine  (cytoplasm)
   Genes: CH8_1014 or CH8_1169

30. xanthine phosphoribosyltransferase, EC 2.4.2.22, 2.4.2.8
   5 Phospho alpha D ribose 1 diphosphate + Xanthine => Diphosphate + Xanthosine 5 phosphate  (cytoplasm)
   Genes: CH8_1424

31. 5'-nucleotidase (XMP), EC 3.1.3.5
   H2O + Xanthosine 5 phosphate => Phosphate + Xanthosine  (cytoplasm)
   Genes: CH8_1792

32. deoxyuridine kinase (ATP:Deoxyuridine), EC 2.7.1.145, 2.7.1.21
   ATP + Deoxyuridine => ADP + dUMP + H  (cytoplasm)
   Genes: CH8_0843

33. ADPribose diphosphatase, EC 3.6.1.13
   ADPribose + H2O => AMP + 2 H + alpha D Ribose 5 phosphate  (cytoplasm)
   Genes: CH8_0622

34. nucleoside-diphosphate kinase (ATP:GDP), EC 2.7.4.6
   ATP + GDP <=> ADP + GTP  (cytoplasm)
   Genes: CH8_0981

35. nucleoside-diphosphate kinase (ATP:UDP), EC 2.7.4.6
   ATP + UDP <=> ADP + UTP  (cytoplasm)
   Genes: CH8_0981

36. ribonucleoside-triphosphate reductase (UTP), EC 1.17.4.2
   Reduced thioredoxin + UTP => dUTP + H2O + Oxidized thioredoxin  (cytoplasm)
   Genes: CH8_0194 or CH8_2100

37. 5'-nucleotidase (dCMP), EC 3.1.3.5, 3.1.3.89
   dCMP + H2O => Deoxycytidine + Phosphate  (cytoplasm)
   Genes: CH8_1792

38. deoxycytidine deaminase, EC 3.5.4.5
   Deoxycytidine + H2O + H => Deoxyuridine + Ammoniu  (cytoplasm)
   Genes: CH8_0891

39. 5'-nucleotidase (CMP), EC 3.1.3.5, 3.1.3.91
   CMP + H2O => Cytidine + Phosphate  (cytoplasm)
   Genes: CH8_1792

40. cytidine deaminase, EC 3.5.4.5
   Cytidine + H2O + H => Ammoniu + Uridine  (cytoplasm)
   Genes: CH8_0891

41. uridine kinase (ATP:Uridine), EC 2.7.1.213, 2.7.1.48
   ATP + Uridine => ADP + H + UMP  (cytoplasm)
   Genes: CH8_1336

42. 5'-nucleotidase (UMP), EC 3.1.3.5
   H2O + UMP => Phosphate + Uridine  (cytoplasm)
   Genes: CH8_1792

43. uridine kinase (GTP:Uridine), EC 2.7.1.48
   GTP + Uridine => GDP + H + UMP  (cytoplasm)
   Genes: CH8_1336

44. cytidine kinase  (ATP), EC 2.7.1.213, 2.7.1.48
   ATP + Cytidine => ADP + CMP + H  (cytoplasm)
   Genes: CH8_1336

45. cytidine kinase (GTP), EC 2.7.1.213, 2.7.1.48
   Cytidine + GTP => CMP + GDP + H  (cytoplasm)
   Genes: CH8_1336

46. 5'-nucleotidase (dAMP), EC 3.1.3.5, 3.1.3.89
   dAMP + H2O => Deoxyadenosine + Phosphate  (cytoplasm)
   Genes: CH8_1792

47. Deoxyadenosine deaminase, EC 3.5.4.4
   Deoxyadenosine + H2O + H => Deoxyinosine + Ammoniu  (cytoplasm)
   Genes: CH8_0842

48. 5'-nucleotidase (AMP), EC 3.1.3.5
   AMP + H2O => Adenosine + Phosphate  (cytoplasm)
   Genes: CH8_1792

49. Adenosine deaminase, EC 3.5.4.4
   Adenosine + H2O + H => Inosine + Ammoniu  (cytoplasm)
   Genes: CH8_1950

50. 5'-nucleotidase (dGMP), EC 3.1.3.5, 3.1.3.89
   dGMP + H2O => Deoxyguanosine + Phosphate  (cytoplasm)
   Genes: CH8_1792

51. cytidylate kinase (CMP), EC 2.7.4.14, 2.7.4.25
   ATP + CMP <=> ADP + CDP  (cytoplasm)
   Genes: CH8_1190

52. ribonucleoside-diphosphate reductase (CDP), EC 1.17.4.1
   CDP + Reduced thioredoxin => dCDP + H2O + Oxidized thioredoxin  (cytoplasm)
   Genes: CH8_1350 and CH8_1351

53. nucleoside-diphosphate kinase (ATP:dCDP), EC 2.7.4.6
   ATP + dCDP <=> ADP + dCTP  (cytoplasm)
   Genes: CH8_0981

54. cytidylate kinase (dCMP), EC 2.7.4.13, 2.7.4.14, 2.7.4.25
   ATP + dCMP <=> ADP + dCDP  (cytoplasm)
   Genes: CH8_1190

55. nucleoside-diphosphate kinase (ATP:CDP), EC 2.7.4.6
   ATP + CDP <=> ADP + CTP  (cytoplasm)
   Genes: CH8_0981

56. ribonucleoside-triphosphate reductase (CTP), EC 1.17.4.2
   CTP + Reduced thioredoxin => dCTP + H2O + Oxidized thioredoxin  (cytoplasm)
   Genes: CH8_0194 or CH8_2100

57. Cytosine deaminase, EC 3.5.4.1
   Cytosine + H2O + H => Ammoniu + Uracil  (cytoplasm)
   Genes: CH8_1950

58. adenylate kinase, EC 2.7.4.3
   AMP + ATP <=> 2 ADP  (cytoplasm)
   Genes: CH8_2056

Genes: CH8_0194, CH8_2100, CH8_1014, CH8_1169, CH8_1350, CH8_1351, CH8_0012, CH8_0548, CH8_0622, CH8_0641, CH8_0842, CH8_0843, CH8_0891, CH8_0981, CH8_1792, CH8_1190, CH8_1284, CH8_1336, CH8_1522, CH8_1930, CH8_1950, CH8_2056, CH8_1424

Subsystem: Nucleotide Salvage Pathway